# DNA replication - Pseudomonas chlororaphis PCL1606
KEGG pathway pcz03030
Organism: Pseudomonas chlororaphis PCL1606 (Prokaryotes > Bacteria > other Gammaproteobacteria > Pseudomonas)
Projected from a reference pathway through KEGG orthologs, so not all of it need apply to this organism.
Only part of this genome's gene assignments is listed here.
Class: Genetic Information Processing > Replication and repair

Genes
- PCL1606_04230: NAD-dependent DNA ligase LigB [K01972; EC 6.5.1.2]
- PCL1606_41410: NAD-dependent DNA ligase LigA [K01972; EC 6.5.1.2]
- PCL1606_55080: DNA helicase [K02314; EC 5.6.2.3]
- PCL1606_06310: DNA primase [K02316; EC 2.7.7.101]
- PCL1606_59970: DNA polymerase I [K02335; EC 2.7.7.7]
- PCL1606_49100: DNA polymerase III subunit alpha [K02337; EC 2.7.7.7]
- PCL1606_60770: DNA polymerase III subunit beta [K02338; EC 2.7.7.7]
- PCL1606_50370: DNA polymerase III subunit chi [K02339; EC 2.7.7.7]
- PCL1606_08240: DNA polymerase III subunit delta [K02340; EC 2.7.7.7]
- PCL1606_42900: DNA polymerase III subunit delta' [K02341; EC 2.7.7.7]
- PCL1606_05540: DNA polymerase III subunit epsilon [K02342; EC 2.7.7.7]
- PCL1606_08560: DNA polymerase III subunit epsilon [K02342; EC 2.7.7.7]
- PCL1606_33620: DNA polymerase III subunit epsilon [K02342; EC 2.7.7.7]
- PCL1606_41330: DNA polymerase III subunit gamma/tau [K02343; EC 2.7.7.7]
- PCL1606_07170: single-stranded DNA-binding protein [K03111]
- PCL1606_33700: ribonuclease H [K03469; EC 3.1.26.4]
- PCL1606_49110: ribonuclease HII [K03470; EC 3.1.26.4]
